One subsystem of AGORA2 Streptococcus mutans TCI 219, a genome-scale metabolic model of Streptococcus mutans TCI 219, version 2.01: 11 reactions and 17 genes.

1. 6-phospho-beta-galactosidase, EC 3.2.1.85
   H2O + Lactose 6-phosphate <-> 6-Phospho-D-galactose + D-glucose  (cytosol)

2. 6-phospho-beta-galactosidase, EC 3.2.1.85
   H2O + Lactose 6-phosphate <-> 6-Phospho-D-galactose + beta D-glucose  (cytosol)
   Genes: KA5_RS0106365 or WP_002266230.1

3. galactose-6-phosphate isomerase, EC 5.3.1.26
   6-Phospho-D-galactose <-> D-Tagatose 6-phosphate  (cytosol)
   Genes: KA5_RS0106395 or KA5_RS0106390

4. 2-dehydro-3-deoxy-6-phosphogalactonate aldolase, EC 4.1.2.21
   2-Dehydro-3-deoxy-D-galactonate 6-phosphate <-> Glyceraldehyde 3-phosphate + Pyruvate  (cytosol)
   Genes: folB [WP_002262834.1] or KA5_RS0104180

5. Tagatose-bisphosphate aldolase, EC 4.1.2.40
   D-Tagatose 1,6-biphosphate <-> Dihydroxyacetone phosphate + Glyceraldehyde 3-phosphate  (cytosol)
   Genes: KA5_RS0100515 or KA5_RS0106380

6. Galactokinase, EC 2.7.1.6
   ATP + D-Galactose -> ADP + D-galactopyranose 1-phosphate + H+  (cytosol)
   Genes: KA5_RS0103850 or WP_002270638.1

7. Galactose-1-Phosphate Uridylyltransferase, EC 2.7.7.10, 2.7.7.64
   D-galactopyranose 1-phosphate + H+ + UTP <-> Diphosphate + UDP-D-galactose(2-)  (cytosol)
   Genes: KA5_RS0103855 or WP_019316879.1

8. UDPglucose 4-Epimerase, EC 5.1.3.2
   UDPglucose <-> UDP-D-galactose(2-)  (cytosol)
   Genes: KA5_RS0108820 or KA5_RS0103860

9. UDPglucose-Hexose-1-Phosphate Uridylyltransferase, EC 2.7.7.12
   D-galactopyranose 1-phosphate + UDPglucose <-> D-Glucose 1-phosphate + UDP-D-galactose(2-)  (cytosol)

10. UTP-Glucose-1-Phosphate Uridylyltransferase, EC 2.7.7.9
   D-Glucose 1-phosphate + H+ + UTP <-> Diphosphate + UDPglucose  (cytosol)
   Genes: galU [WP_002262524.1] or KA5_RS0101315

11. 1,4-Lactone hydroxyacylhydrolase
   1,4-Lactone + H2O <-> 4-Hydroxyacid + H+  (cytosol)
   Genes: WP_019316659.1

Subsystem: Galactose metabolism